Organism: Homo sapiens

Associated metabolites
PA(20:5(5Z,8Z,11Z,14Z,16E)-OH(18)/12:0); PA(20:5(5Z,8Z,11Z,14Z,16E)-OH(18)/13:0); PA(20:5(5Z,8Z,11Z,14Z,16E)-OH(18)/14:0); PA(20:5(5Z,8Z,11Z,14Z,16E)-OH(18)/14:1(9Z)); PA(20:5(5Z,8Z,11Z,14Z,16E)-OH(18)/15:0); PA(20:5(5Z,8Z,11Z,14Z,16E)-OH(18)/16:0); PA(20:5(5Z,8Z,11Z,14Z,16E)-OH(18)/16:1(9Z)); PA(20:5(5Z,8Z,11Z,14Z,16E)-OH(18)/17:0); PA(20:5(5Z,8Z,11Z,14Z,16E)-OH(18)/18:0); PA(20:5(5Z,8Z,11Z,14Z,16E)-OH(18)/18:1(11Z)); PA(20:5(5Z,8Z,11Z,14Z,16E)-OH(18)/18:1(9Z)); PA(20:5(5Z,8Z,11Z,14Z,16E)-OH(18)/18:2(9Z,11Z)); PA(20:5(5Z,8Z,11Z,14Z,16E)-OH(18)/18:2(9Z,12Z)); PA(20:5(5Z,8Z,11Z,14Z,16E)-OH(18)/18:3(6Z,9Z,12Z)); PA(20:5(5Z,8Z,11Z,14Z,16E)-OH(18)/18:3(9Z,12Z,15Z)); PA(20:5(5Z,8Z,11Z,14Z,16E)-OH(18)/18:4(6Z,9Z,12Z,15Z)); PA(20:5(5Z,8Z,11Z,14Z,16E)-OH(18)/19:0); PA(20:5(5Z,8Z,11Z,14Z,16E)-OH(18)/19:2(10Z,13Z)); PA(20:5(5Z,8Z,11Z,14Z,16E)-OH(18)/20:0); PA(20:5(5Z,8Z,11Z,14Z,16E)-OH(18)/20:1(11Z)); PA(20:5(5Z,8Z,11Z,14Z,16E)-OH(18)/20:2(11Z,14Z)); PA(20:5(5Z,8Z,11Z,14Z,16E)-OH(18)/20:3(5Z,8Z,11Z)); PA(20:5(5Z,8Z,11Z,14Z,16E)-OH(18)/20:3(8Z,11Z,14Z)); PA(20:5(5Z,8Z,11Z,14Z,16E)-OH(18)/20:4(5Z,8Z,11Z,14Z)); PA(20:5(5Z,8Z,11Z,14Z,16E)-OH(18)/20:4(8Z,11Z,14Z,17Z)); PA(20:5(5Z,8Z,11Z,14Z,16E)-OH(18)/20:5(5Z,8Z,11Z,14Z,17Z)); PA(20:5(5Z,8Z,11Z,14Z,16E)-OH(18)/21:0); PA(20:5(5Z,8Z,11Z,14Z,16E)-OH(18)/22:0); PA(20:5(5Z,8Z,11Z,14Z,16E)-OH(18)/22:1(13Z)); PA(20:5(5Z,8Z,11Z,14Z,16E)-OH(18)/22:2(13Z,16Z)); PA(20:5(5Z,8Z,11Z,14Z,16E)-OH(18)/22:4(7Z,10Z,13Z,16Z)); PA(20:5(5Z,8Z,11Z,14Z,16E)-OH(18)/22:5(4Z,7Z,10Z,13Z,16Z)); PA(20:5(5Z,8Z,11Z,14Z,16E)-OH(18)/22:5(7Z,10Z,13Z,16Z,19Z)); PA(20:5(5Z,8Z,11Z,14Z,16E)-OH(18)/22:6(4Z,7Z,10Z,13Z,16Z,19Z)); PA(20:5(5Z,8Z,11Z,14Z,16E)-OH(18)/24:0); PA(20:5(5Z,8Z,11Z,14Z,16E)-OH(18)/24:1(15Z)); PA(20:5(5Z,8Z,11Z,14Z,16E)-OH(18)/2:0); PA(20:5(5Z,8Z,11Z,14Z,16E)-OH(18)/8:0); PA(20:5(5Z,8Z,11Z,14Z,16E)-OH(18)/a-13:0); PA(20:5(5Z,8Z,11Z,14Z,16E)-OH(18)/a-15:0); PA(20:5(5Z,8Z,11Z,14Z,16E)-OH(18)/a-17:0); PA(20:5(5Z,8Z,11Z,14Z,16E)-OH(18)/a-21:0); PA(20:5(5Z,8Z,11Z,14Z,16E)-OH(18)/a-25:0); PA(20:5(5Z,8Z,11Z,14Z,16E)-OH(18)/i-12:0); PA(20:5(5Z,8Z,11Z,14Z,16E)-OH(18)/i-13:0); PA(20:5(5Z,8Z,11Z,14Z,16E)-OH(18)/i-14:0); PA(20:5(5Z,8Z,11Z,14Z,16E)-OH(18)/i-15:0); PA(20:5(5Z,8Z,11Z,14Z,16E)-OH(18)/i-16:0); PA(20:5(5Z,8Z,11Z,14Z,16E)-OH(18)/i-17:0); PA(20:5(5Z,8Z,11Z,14Z,16E)-OH(18)/i-18:0); PA(20:5(5Z,8Z,11Z,14Z,16E)-OH(18)/i-19:0); PA(20:5(5Z,8Z,11Z,14Z,16E)-OH(18)/i-20:0); PA(20:5(5Z,8Z,11Z,14Z,16E)-OH(18)/i-21:0); PA(20:5(5Z,8Z,11Z,14Z,16E)-OH(18)/i-22:0); PA(20:5(5Z,8Z,11Z,14Z,16E)-OH(18)/i-24:0); PA(20:5(5Z,8Z,11Z,14Z,16E)-OH(18)/P-16:0); PA(20:5(5Z,8Z,11Z,14Z,16E)-OH(18R)/10:0); PA(20:5(5Z,8Z,11Z,14Z,16E)-OH(18R)/12:0); PA(20:5(5Z,8Z,11Z,14Z,16E)-OH(18R)/13:0); PA(20:5(5Z,8Z,11Z,14Z,16E)-OH(18R)/14:0); PA(20:5(5Z,8Z,11Z,14Z,16E)-OH(18R)/14:1(9Z)); PA(20:5(5Z,8Z,11Z,14Z,16E)-OH(18R)/15:0); PA(20:5(5Z,8Z,11Z,14Z,16E)-OH(18R)/16:0); PA(20:5(5Z,8Z,11Z,14Z,16E)-OH(18R)/16:1(9Z)); PA(20:5(5Z,8Z,11Z,14Z,16E)-OH(18R)/17:0); PA(20:5(5Z,8Z,11Z,14Z,16E)-OH(18R)/18:0); PA(20:5(5Z,8Z,11Z,14Z,16E)-OH(18R)/18:1(11Z)); PA(20:5(5Z,8Z,11Z,14Z,16E)-OH(18R)/18:1(9Z)); PA(20:5(5Z,8Z,11Z,14Z,16E)-OH(18R)/18:2(9Z,11Z)); PA(20:5(5Z,8Z,11Z,14Z,16E)-OH(18R)/18:2(9Z,12Z)); PA(20:5(5Z,8Z,11Z,14Z,16E)-OH(18R)/18:3(6Z,9Z,12Z)); PA(20:5(5Z,8Z,11Z,14Z,16E)-OH(18R)/18:3(9Z,12Z,15Z)); PA(20:5(5Z,8Z,11Z,14Z,16E)-OH(18R)/18:4(6Z,9Z,12Z,15Z)); PA(20:5(5Z,8Z,11Z,14Z,16E)-OH(18R)/19:0); PA(20:5(5Z,8Z,11Z,14Z,16E)-OH(18R)/19:2(10Z,13Z)); PA(20:5(5Z,8Z,11Z,14Z,16E)-OH(18R)/20:0); PA(20:5(5Z,8Z,11Z,14Z,16E)-OH(18R)/20:1(11Z)); PA(20:5(5Z,8Z,11Z,14Z,16E)-OH(18R)/20:2(11Z,14Z)); PA(20:5(5Z,8Z,11Z,14Z,16E)-OH(18R)/20:3(5Z,8Z,11Z)); PA(20:5(5Z,8Z,11Z,14Z,16E)-OH(18R)/20:3(8Z,11Z,14Z)); PA(20:5(5Z,8Z,11Z,14Z,16E)-OH(18R)/20:4(5Z,8Z,11Z,14Z)); PA(20:5(5Z,8Z,11Z,14Z,16E)-OH(18R)/20:4(8Z,11Z,14Z,17Z)); PA(20:5(5Z,8Z,11Z,14Z,16E)-OH(18R)/20:5(5Z,8Z,11Z,14Z,17Z)); PA(20:5(5Z,8Z,11Z,14Z,16E)-OH(18R)/21:0); PA(20:5(5Z,8Z,11Z,14Z,16E)-OH(18R)/22:0); PA(20:5(5Z,8Z,11Z,14Z,16E)-OH(18R)/22:1(13Z)); PA(20:5(5Z,8Z,11Z,14Z,16E)-OH(18R)/22:2(13Z,16Z)); PA(20:5(5Z,8Z,11Z,14Z,16E)-OH(18R)/22:4(7Z,10Z,13Z,16Z)); PA(20:5(5Z,8Z,11Z,14Z,16E)-OH(18R)/22:5(4Z,7Z,10Z,13Z,16Z)); PA(20:5(5Z,8Z,11Z,14Z,16E)-OH(18R)/22:5(7Z,10Z,13Z,16Z,19Z)); PA(20:5(5Z,8Z,11Z,14Z,16E)-OH(18R)/22:6(4Z,7Z,10Z,13Z,16Z,19Z)); PA(20:5(5Z,8Z,11Z,14Z,16E)-OH(18R)/24:0); PA(20:5(5Z,8Z,11Z,14Z,16E)-OH(18R)/24:1(15Z)); PA(20:5(5Z,8Z,11Z,14Z,16E)-OH(18R)/2:0); PA(20:5(5Z,8Z,11Z,14Z,16E)-OH(18R)/8:0); PA(20:5(5Z,8Z,11Z,14Z,16E)-OH(18R)/a-13:0); PA(20:5(5Z,8Z,11Z,14Z,16E)-OH(18R)/a-15:0); PA(20:5(5Z,8Z,11Z,14Z,16E)-OH(18R)/a-17:0); PA(20:5(5Z,8Z,11Z,14Z,16E)-OH(18R)/a-21:0); PA(20:5(5Z,8Z,11Z,14Z,16E)-OH(18R)/a-25:0); PA(20:5(5Z,8Z,11Z,14Z,16E)-OH(18R)/i-12:0); PA(20:5(5Z,8Z,11Z,14Z,16E)-OH(18R)/i-13:0); PA(20:5(5Z,8Z,11Z,14Z,16E)-OH(18R)/i-14:0); PA(20:5(5Z,8Z,11Z,14Z,16E)-OH(18R)/i-15:0); PA(20:5(5Z,8Z,11Z,14Z,16E)-OH(18R)/i-16:0); PA(20:5(5Z,8Z,11Z,14Z,16E)-OH(18R)/i-17:0); PA(20:5(5Z,8Z,11Z,14Z,16E)-OH(18R)/i-18:0); PA(20:5(5Z,8Z,11Z,14Z,16E)-OH(18R)/i-19:0); PA(20:5(5Z,8Z,11Z,14Z,16E)-OH(18R)/i-20:0); PA(20:5(5Z,8Z,11Z,14Z,16E)-OH(18R)/i-21:0); PA(20:5(5Z,8Z,11Z,14Z,16E)-OH(18R)/i-22:0); PA(20:5(5Z,8Z,11Z,14Z,16E)-OH(18R)/i-24:0); PA(20:5(5Z,8Z,11Z,14Z,16E)-OH(18R)/P-16:0); PA(20:5(5Z,8Z,11Z,14Z,17Z)/14:0); PA(20:5(5Z,8Z,11Z,14Z,17Z)/14:1(9Z)); PA(20:5(5Z,8Z,11Z,14Z,17Z)/15:0); PA(20:5(5Z,8Z,11Z,14Z,17Z)/16:0); PA(20:5(5Z,8Z,11Z,14Z,17Z)/16:1(9Z)); PA(20:5(5Z,8Z,11Z,14Z,17Z)/18:0); PA(20:5(5Z,8Z,11Z,14Z,17Z)/18:1(11Z)); PA(20:5(5Z,8Z,11Z,14Z,17Z)/18:1(12Z)-2OH(9,10)); PA(20:5(5Z,8Z,11Z,14Z,17Z)/18:1(12Z)-O(9S,10R)); PA(20:5(5Z,8Z,11Z,14Z,17Z)/18:1(9Z)); PA(20:5(5Z,8Z,11Z,14Z,17Z)/18:1(9Z)-O(12,13)); PA(20:5(5Z,8Z,11Z,14Z,17Z)/18:2(10E,12Z)+=O(9)); PA(20:5(5Z,8Z,11Z,14Z,17Z)/18:2(9Z,11E)+=O(13)); PA(20:5(5Z,8Z,11Z,14Z,17Z)/18:2(9Z,12Z)); PA(20:5(5Z,8Z,11Z,14Z,17Z)/18:3(10,12,15)-OH(9)); PA(20:5(5Z,8Z,11Z,14Z,17Z)/18:3(6Z,9Z,12Z)); PA(20:5(5Z,8Z,11Z,14Z,17Z)/18:3(9,11,15)-OH(13)); PA(20:5(5Z,8Z,11Z,14Z,17Z)/18:3(9Z,12Z,15Z)); PA(20:5(5Z,8Z,11Z,14Z,17Z)/18:4(6Z,9Z,12Z,15Z)); PA(20:5(5Z,8Z,11Z,14Z,17Z)/20:0); PA(20:5(5Z,8Z,11Z,14Z,17Z)/20:1(11Z)); PA(20:5(5Z,8Z,11Z,14Z,17Z)/20:2(11Z,14Z)); PA(20:5(5Z,8Z,11Z,14Z,17Z)/20:3(5Z,11Z,14Z)-O(8,9)); PA(20:5(5Z,8Z,11Z,14Z,17Z)/20:3(5Z,8Z,11Z)); PA(20:5(5Z,8Z,11Z,14Z,17Z)/20:3(5Z,8Z,11Z)-O(14R,15S)); PA(20:5(5Z,8Z,11Z,14Z,17Z)/20:3(5Z,8Z,14Z)-O(11S,12R)); PA(20:5(5Z,8Z,11Z,14Z,17Z)/20:3(6,8,11)-OH(5)); PA(20:5(5Z,8Z,11Z,14Z,17Z)/20:3(8Z,11Z,14Z)); PA(20:5(5Z,8Z,11Z,14Z,17Z)/20:3(8Z,11Z,14Z)-2OH(5,6)); PA(20:5(5Z,8Z,11Z,14Z,17Z)/20:3(8Z,11Z,14Z)-O(5,6)); PA(20:5(5Z,8Z,11Z,14Z,17Z)/20:4(5E,8Z,12Z,14Z)-OH(11R)); PA(20:5(5Z,8Z,11Z,14Z,17Z)/20:4(5Z,7E,11Z,14Z)-OH(9)); PA(20:5(5Z,8Z,11Z,14Z,17Z)/20:4(5Z,8Z,10E,14Z)-OH(12S)); PA(20:5(5Z,8Z,11Z,14Z,17Z)/20:4(5Z,8Z,11Z,13E)+=O(15)); PA(20:5(5Z,8Z,11Z,14Z,17Z)/20:4(5Z,8Z,11Z,13E)-OH(15S)); PA(20:5(5Z,8Z,11Z,14Z,17Z)/20:4(5Z,8Z,11Z,14Z)); PA(20:5(5Z,8Z,11Z,14Z,17Z)/20:4(5Z,8Z,11Z,14Z)-OH(16R)); PA(20:5(5Z,8Z,11Z,14Z,17Z)/20:4(5Z,8Z,11Z,14Z)-OH(17)); PA(20:5(5Z,8Z,11Z,14Z,17Z)/20:4(5Z,8Z,11Z,14Z)-OH(18R)); PA(20:5(5Z,8Z,11Z,14Z,17Z)/20:4(5Z,8Z,11Z,14Z)-OH(19S)); PA(20:5(5Z,8Z,11Z,14Z,17Z)/20:4(5Z,8Z,11Z,14Z)-OH(20)); PA(20:5(5Z,8Z,11Z,14Z,17Z)/20:4(6E,8Z,11Z,13E)-2OH(5S,15S)); PA(20:5(5Z,8Z,11Z,14Z,17Z)/20:4(6E,8Z,11Z,14Z)+=O(5)); PA(20:5(5Z,8Z,11Z,14Z,17Z)/20:4(6E,8Z,11Z,14Z)-OH(5S)); PA(20:5(5Z,8Z,11Z,14Z,17Z)/20:4(6Z,8E,10E,14Z)-2OH(5S,12R)); PA(20:5(5Z,8Z,11Z,14Z,17Z)/20:4(7E,9E,11Z,13E)-3OH(5S,6R,15S)); PA(20:5(5Z,8Z,11Z,14Z,17Z)/20:4(8Z,11Z,14Z,17Z)); PA(20:5(5Z,8Z,11Z,14Z,17Z)/20:4(8Z,11Z,14Z,17Z)-2OH(5S,6R)); PA(20:5(5Z,8Z,11Z,14Z,17Z)/20:5(5Z,8Z,10E,14Z,17Z)-OH(12)); PA(20:5(5Z,8Z,11Z,14Z,17Z)/20:5(5Z,8Z,11Z,14Z,16E)-OH(18)); PA(20:5(5Z,8Z,11Z,14Z,17Z)/20:5(5Z,8Z,11Z,14Z,16E)-OH(18R)); PA(20:5(5Z,8Z,11Z,14Z,17Z)/20:5(5Z,8Z,11Z,14Z,17Z)); PA(20:5(5Z,8Z,11Z,14Z,17Z)/20:5(6E,8Z,11Z,14Z,17Z)-OH(5)); PA(20:5(5Z,8Z,11Z,14Z,17Z)/20:5(7Z,9Z,11E,13E,17Z)-3OH(5,6,15)); PA(20:5(5Z,8Z,11Z,14Z,17Z)/22:0); PA(20:5(5Z,8Z,11Z,14Z,17Z)/22:1(13Z)); PA(20:5(5Z,8Z,11Z,14Z,17Z)/22:2(13Z,16Z)); PA(20:5(5Z,8Z,11Z,14Z,17Z)/22:4(7Z,10Z,13Z,16Z)); PA(20:5(5Z,8Z,11Z,14Z,17Z)/22:5(4Z,7Z,10Z,13Z,16Z)); PA(20:5(5Z,8Z,11Z,14Z,17Z)/22:5(4Z,7Z,10Z,13Z,19Z)-O(16,17)); PA(20:5(5Z,8Z,11Z,14Z,17Z)/22:5(7Z,10Z,13Z,16Z,19Z)); PA(20:5(5Z,8Z,11Z,14Z,17Z)/22:6(4Z,7Z,10Z,12E,16Z,19Z)-OH(14)); PA(20:5(5Z,8Z,11Z,14Z,17Z)/22:6(4Z,7Z,10Z,13E,15E,19Z)-OH(17)); PA(20:5(5Z,8Z,11Z,14Z,17Z)/22:6(4Z,7Z,10Z,13Z,16Z,19Z)); PA(20:5(5Z,8Z,11Z,14Z,17Z)/22:6(4Z,7Z,11E,13Z,15E,19Z)-2OH(10S,17)); PA(20:5(5Z,8Z,11Z,14Z,17Z)/22:6(4Z,8Z,10Z,13Z,16Z,19Z)-OH(7)); PA(20:5(5Z,8Z,11Z,14Z,17Z)/22:6(5Z,7Z,10Z,13Z,16Z,19Z)-OH(4)); PA(20:5(5Z,8Z,11Z,14Z,17Z)/22:6(5Z,8E,10Z,13Z,15E,19Z)-2OH(7S, 17S)); PA(20:5(5Z,8Z,11Z,14Z,17Z)/24:0); PA(20:5(5Z,8Z,11Z,14Z,17Z)/24:1(15Z)); PA(20:5(5Z,8Z,11Z,14Z,17Z)/5-iso PGF2VI); PA(20:5(5Z,8Z,11Z,14Z,17Z)/6 keto-PGF1alpha); PA(20:5(5Z,8Z,11Z,14Z,17Z)/LTE4); PA(20:5(5Z,8Z,11Z,14Z,17Z)/PGD1); PA(20:5(5Z,8Z,11Z,14Z,17Z)/PGD2); PA(20:5(5Z,8Z,11Z,14Z,17Z)/PGE1); PA(20:5(5Z,8Z,11Z,14Z,17Z)/PGE2); PA(20:5(5Z,8Z,11Z,14Z,17Z)/PGF1alpha); PA(20:5(5Z,8Z,11Z,14Z,17Z)/PGF2alpha); PA(20:5(5Z,8Z,11Z,14Z,17Z)/PGJ2); PA(20:5(5Z,8Z,11Z,14Z,17Z)/TXB2); PA(20:5(6E,8Z,11Z,14Z,17Z)-OH(5)/10:0); PA(20:5(6E,8Z,11Z,14Z,17Z)-OH(5)/12:0); PA(20:5(6E,8Z,11Z,14Z,17Z)-OH(5)/13:0); PA(20:5(6E,8Z,11Z,14Z,17Z)-OH(5)/14:0); PA(20:5(6E,8Z,11Z,14Z,17Z)-OH(5)/14:1(9Z)); PA(20:5(6E,8Z,11Z,14Z,17Z)-OH(5)/15:0); PA(20:5(6E,8Z,11Z,14Z,17Z)-OH(5)/16:0); PA(20:5(6E,8Z,11Z,14Z,17Z)-OH(5)/16:1(9Z)); PA(20:5(6E,8Z,11Z,14Z,17Z)-OH(5)/17:0); PA(20:5(6E,8Z,11Z,14Z,17Z)-OH(5)/18:0); PA(20:5(6E,8Z,11Z,14Z,17Z)-OH(5)/18:1(11Z)); PA(20:5(6E,8Z,11Z,14Z,17Z)-OH(5)/18:1(9Z)); PA(20:5(6E,8Z,11Z,14Z,17Z)-OH(5)/18:2(9Z,11Z)); PA(20:5(6E,8Z,11Z,14Z,17Z)-OH(5)/18:2(9Z,12Z)); PA(20:5(6E,8Z,11Z,14Z,17Z)-OH(5)/18:3(6Z,9Z,12Z)); PA(20:5(6E,8Z,11Z,14Z,17Z)-OH(5)/18:3(9Z,12Z,15Z)); PA(20:5(6E,8Z,11Z,14Z,17Z)-OH(5)/18:4(6Z,9Z,12Z,15Z)); PA(20:5(6E,8Z,11Z,14Z,17Z)-OH(5)/19:0); PA(20:5(6E,8Z,11Z,14Z,17Z)-OH(5)/19:2(10Z,13Z)); PA(20:5(6E,8Z,11Z,14Z,17Z)-OH(5)/20:0); PA(20:5(6E,8Z,11Z,14Z,17Z)-OH(5)/20:1(11Z)); PA(20:5(6E,8Z,11Z,14Z,17Z)-OH(5)/20:2(11Z,14Z)); PA(20:5(6E,8Z,11Z,14Z,17Z)-OH(5)/20:3(5Z,8Z,11Z)); PA(20:5(6E,8Z,11Z,14Z,17Z)-OH(5)/20:3(8Z,11Z,14Z)); PA(20:5(6E,8Z,11Z,14Z,17Z)-OH(5)/20:4(5Z,8Z,11Z,14Z)); PA(20:5(6E,8Z,11Z,14Z,17Z)-OH(5)/20:4(8Z,11Z,14Z,17Z)); PA(20:5(6E,8Z,11Z,14Z,17Z)-OH(5)/20:5(5Z,8Z,11Z,14Z,17Z)); PA(20:5(6E,8Z,11Z,14Z,17Z)-OH(5)/21:0); PA(20:5(6E,8Z,11Z,14Z,17Z)-OH(5)/22:0); PA(20:5(6E,8Z,11Z,14Z,17Z)-OH(5)/22:1(13Z)); PA(20:5(6E,8Z,11Z,14Z,17Z)-OH(5)/22:2(13Z,16Z)); PA(20:5(6E,8Z,11Z,14Z,17Z)-OH(5)/22:4(7Z,10Z,13Z,16Z)); PA(20:5(6E,8Z,11Z,14Z,17Z)-OH(5)/22:5(4Z,7Z,10Z,13Z,16Z)); PA(20:5(6E,8Z,11Z,14Z,17Z)-OH(5)/22:5(7Z,10Z,13Z,16Z,19Z)); PA(20:5(6E,8Z,11Z,14Z,17Z)-OH(5)/22:6(4Z,7Z,10Z,13Z,16Z,19Z)); PA(20:5(6E,8Z,11Z,14Z,17Z)-OH(5)/24:0); PA(20:5(6E,8Z,11Z,14Z,17Z)-OH(5)/24:1(15Z)); PA(20:5(6E,8Z,11Z,14Z,17Z)-OH(5)/2:0); PA(20:5(6E,8Z,11Z,14Z,17Z)-OH(5)/8:0); PA(20:5(6E,8Z,11Z,14Z,17Z)-OH(5)/a-13:0); PA(20:5(6E,8Z,11Z,14Z,17Z)-OH(5)/a-15:0); PA(20:5(6E,8Z,11Z,14Z,17Z)-OH(5)/a-17:0); PA(20:5(6E,8Z,11Z,14Z,17Z)-OH(5)/a-21:0); PA(20:5(6E,8Z,11Z,14Z,17Z)-OH(5)/a-25:0); PA(20:5(6E,8Z,11Z,14Z,17Z)-OH(5)/i-12:0); PA(20:5(6E,8Z,11Z,14Z,17Z)-OH(5)/i-13:0); PA(20:5(6E,8Z,11Z,14Z,17Z)-OH(5)/i-14:0); PA(20:5(6E,8Z,11Z,14Z,17Z)-OH(5)/i-15:0); PA(20:5(6E,8Z,11Z,14Z,17Z)-OH(5)/i-16:0); PA(20:5(6E,8Z,11Z,14Z,17Z)-OH(5)/i-17:0); PA(20:5(6E,8Z,11Z,14Z,17Z)-OH(5)/i-18:0); PA(20:5(6E,8Z,11Z,14Z,17Z)-OH(5)/i-19:0); PA(20:5(6E,8Z,11Z,14Z,17Z)-OH(5)/i-20:0); PA(20:5(6E,8Z,11Z,14Z,17Z)-OH(5)/i-21:0); PA(20:5(6E,8Z,11Z,14Z,17Z)-OH(5)/i-22:0); PA(20:5(6E,8Z,11Z,14Z,17Z)-OH(5)/i-24:0); PA(20:5(6E,8Z,11Z,14Z,17Z)-OH(5)/P-16:0); PA(20:5(7Z,9Z,11E,13E,17Z)-3OH(5,6,15)/10:0); PA(20:5(7Z,9Z,11E,13E,17Z)-3OH(5,6,15)/12:0); PA(20:5(7Z,9Z,11E,13E,17Z)-3OH(5,6,15)/13:0); PA(20:5(7Z,9Z,11E,13E,17Z)-3OH(5,6,15)/14:0); PA(20:5(7Z,9Z,11E,13E,17Z)-3OH(5,6,15)/14:1(9Z)); PA(20:5(7Z,9Z,11E,13E,17Z)-3OH(5,6,15)/15:0); PA(20:5(7Z,9Z,11E,13E,17Z)-3OH(5,6,15)/16:0); PA(20:5(7Z,9Z,11E,13E,17Z)-3OH(5,6,15)/16:1(9Z)); PA(20:5(7Z,9Z,11E,13E,17Z)-3OH(5,6,15)/17:0); PA(20:5(7Z,9Z,11E,13E,17Z)-3OH(5,6,15)/18:0); PA(20:5(7Z,9Z,11E,13E,17Z)-3OH(5,6,15)/18:1(11Z)); PA(20:5(7Z,9Z,11E,13E,17Z)-3OH(5,6,15)/18:1(9Z)); PA(20:5(7Z,9Z,11E,13E,17Z)-3OH(5,6,15)/18:2(9Z,11Z)); PA(20:5(7Z,9Z,11E,13E,17Z)-3OH(5,6,15)/18:2(9Z,12Z)); PA(20:5(7Z,9Z,11E,13E,17Z)-3OH(5,6,15)/18:3(6Z,9Z,12Z)); PA(20:5(7Z,9Z,11E,13E,17Z)-3OH(5,6,15)/18:3(9Z,12Z,15Z)); PA(20:5(7Z,9Z,11E,13E,17Z)-3OH(5,6,15)/18:4(6Z,9Z,12Z,15Z)); PA(20:5(7Z,9Z,11E,13E,17Z)-3OH(5,6,15)/19:0); PA(20:5(7Z,9Z,11E,13E,17Z)-3OH(5,6,15)/19:2(10Z,13Z)); PA(20:5(7Z,9Z,11E,13E,17Z)-3OH(5,6,15)/20:0); PA(20:5(7Z,9Z,11E,13E,17Z)-3OH(5,6,15)/20:1(11Z)); PA(20:5(7Z,9Z,11E,13E,17Z)-3OH(5,6,15)/20:2(11Z,14Z)); PA(20:5(7Z,9Z,11E,13E,17Z)-3OH(5,6,15)/20:3(5Z,8Z,11Z)); PA(20:5(7Z,9Z,11E,13E,17Z)-3OH(5,6,15)/20:3(8Z,11Z,14Z)); PA(20:5(7Z,9Z,11E,13E,17Z)-3OH(5,6,15)/20:4(5Z,8Z,11Z,14Z)); PA(20:5(7Z,9Z,11E,13E,17Z)-3OH(5,6,15)/20:4(8Z,11Z,14Z,17Z)); PA(20:5(7Z,9Z,11E,13E,17Z)-3OH(5,6,15)/20:5(5Z,8Z,11Z,14Z,17Z)); PA(20:5(7Z,9Z,11E,13E,17Z)-3OH(5,6,15)/21:0); PA(20:5(7Z,9Z,11E,13E,17Z)-3OH(5,6,15)/22:0); PA(20:5(7Z,9Z,11E,13E,17Z)-3OH(5,6,15)/22:1(13Z)); PA(20:5(7Z,9Z,11E,13E,17Z)-3OH(5,6,15)/22:2(13Z,16Z)); PA(20:5(7Z,9Z,11E,13E,17Z)-3OH(5,6,15)/22:4(7Z,10Z,13Z,16Z)); PA(20:5(7Z,9Z,11E,13E,17Z)-3OH(5,6,15)/22:5(4Z,7Z,10Z,13Z,16Z)); PA(20:5(7Z,9Z,11E,13E,17Z)-3OH(5,6,15)/22:5(7Z,10Z,13Z,16Z,19Z)); PA(20:5(7Z,9Z,11E,13E,17Z)-3OH(5,6,15)/22:6(4Z,7Z,10Z,13Z,16Z,19Z)); PA(20:5(7Z,9Z,11E,13E,17Z)-3OH(5,6,15)/24:0); PA(20:5(7Z,9Z,11E,13E,17Z)-3OH(5,6,15)/24:1(15Z)); PA(20:5(7Z,9Z,11E,13E,17Z)-3OH(5,6,15)/2:0); PA(20:5(7Z,9Z,11E,13E,17Z)-3OH(5,6,15)/8:0); PA(20:5(7Z,9Z,11E,13E,17Z)-3OH(5,6,15)/a-13:0); PA(20:5(7Z,9Z,11E,13E,17Z)-3OH(5,6,15)/a-15:0); PA(20:5(7Z,9Z,11E,13E,17Z)-3OH(5,6,15)/a-17:0); PA(20:5(7Z,9Z,11E,13E,17Z)-3OH(5,6,15)/a-21:0); PA(20:5(7Z,9Z,11E,13E,17Z)-3OH(5,6,15)/a-25:0); PA(20:5(7Z,9Z,11E,13E,17Z)-3OH(5,6,15)/i-12:0); PA(20:5(7Z,9Z,11E,13E,17Z)-3OH(5,6,15)/i-13:0); PA(20:5(7Z,9Z,11E,13E,17Z)-3OH(5,6,15)/i-14:0); PA(20:5(7Z,9Z,11E,13E,17Z)-3OH(5,6,15)/i-15:0); PA(20:5(7Z,9Z,11E,13E,17Z)-3OH(5,6,15)/i-16:0); PA(20:5(7Z,9Z,11E,13E,17Z)-3OH(5,6,15)/i-17:0); PA(20:5(7Z,9Z,11E,13E,17Z)-3OH(5,6,15)/i-18:0); PA(20:5(7Z,9Z,11E,13E,17Z)-3OH(5,6,15)/i-19:0); PA(20:5(7Z,9Z,11E,13E,17Z)-3OH(5,6,15)/i-20:0); PA(20:5(7Z,9Z,11E,13E,17Z)-3OH(5,6,15)/i-21:0); PA(20:5(7Z,9Z,11E,13E,17Z)-3OH(5,6,15)/i-22:0); PA(20:5(7Z,9Z,11E,13E,17Z)-3OH(5,6,15)/i-24:0); PA(20:5(7Z,9Z,11E,13E,17Z)-3OH(5,6,15)/P-16:0); PA(21:0/10:0); PA(21:0/12:0); PA(21:0/13:0); PA(21:0/14:0); PA(21:0/15:0); PA(21:0/16:0); PA(21:0/17:0); PA(21:0/18:0); PA(21:0/18:1(12Z)-2OH(9,10)); PA(21:0/18:1(12Z)-O(9S,10R)); PA(21:0/18:1(9Z)-O(12,13)); PA(21:0/18:2(10E,12Z)+=O(9)); PA(21:0/18:2(9Z,11E)+=O(13)); PA(21:0/18:3(10,12,15)-OH(9)); PA(21:0/18:3(9,11,15)-OH(13)); PA(21:0/19:0); PA(21:0/20:0); PA(21:0/20:3(5Z,11Z,14Z)-O(8,9)); PA(21:0/20:3(5Z,8Z,11Z)-O(14R,15S)); PA(21:0/20:3(5Z,8Z,14Z)-O(11S,12R)); PA(21:0/20:3(6,8,11)-OH(5)); PA(21:0/20:3(8Z,11Z,14Z)-2OH(5,6)); PA(21:0/20:3(8Z,11Z,14Z)-O(5,6)); PA(21:0/20:4(5E,8Z,12Z,14Z)-OH(11R)); PA(21:0/20:4(5Z,7E,11Z,14Z)-OH(9)); PA(21:0/20:4(5Z,8Z,10E,14Z)-OH(12S)); PA(21:0/20:4(5Z,8Z,11Z,13E)+=O(15)); PA(21:0/20:4(5Z,8Z,11Z,13E)-OH(15S)); PA(21:0/20:4(5Z,8Z,11Z,14Z)-OH(16R)); PA(21:0/20:4(5Z,8Z,11Z,14Z)-OH(17)); PA(21:0/20:4(5Z,8Z,11Z,14Z)-OH(18R)); PA(21:0/20:4(5Z,8Z,11Z,14Z)-OH(19S)); PA(21:0/20:4(5Z,8Z,11Z,14Z)-OH(20)); PA(21:0/20:4(6E,8Z,11Z,13E)-2OH(5S,15S)); PA(21:0/20:4(6E,8Z,11Z,14Z)+=O(5)); PA(21:0/20:4(6E,8Z,11Z,14Z)-OH(5S)); PA(21:0/20:4(6Z,8E,10E,14Z)-2OH(5S,12R)); PA(21:0/20:4(7E,9E,11Z,13E)-3OH(5S,6R,15S)); PA(21:0/20:4(8Z,11Z,14Z,17Z)-2OH(5S,6R)); PA(21:0/20:5(5Z,8Z,10E,14Z,17Z)-OH(12)); PA(21:0/20:5(5Z,8Z,11Z,14Z,16E)-OH(18)); PA(21:0/20:5(5Z,8Z,11Z,14Z,16E)-OH(18R)); PA(21:0/20:5(6E,8Z,11Z,14Z,17Z)-OH(5)); PA(21:0/20:5(7Z,9Z,11E,13E,17Z)-3OH(5,6,15)); PA(21:0/21:0); PA(21:0/22:0); PA(21:0/22:5(4Z,7Z,10Z,13Z,19Z)-O(16,17)); PA(21:0/22:6(4Z,7Z,10Z,12E,16Z,19Z)-OH(14)); PA(21:0/22:6(4Z,7Z,11E,13Z,15E,19Z)-2OH(10S,17)); PA(21:0/22:6(4Z,8Z,10Z,13Z,16Z,19Z)-OH(7)); PA(21:0/22:6(5Z,7Z,10Z,13Z,16Z,19Z)-OH(4)); PA(21:0/22:6(5Z,8E,10Z,13Z,15E,19Z)-2OH(7S, 17S)); PA(21:0/5-iso PGF2VI); PA(21:0/6 keto-PGF1alpha); PA(21:0/8:0); PA(21:0/a-13:0); PA(21:0/a-15:0); PA(21:0/a-17:0); PA(21:0/a-21:0); PA(21:0/a-25:0); PA(21:0/i-12:0); PA(21:0/i-13:0); PA(21:0/i-14:0); PA(21:0/i-15:0); PA(21:0/i-16:0); PA(21:0/i-17:0); PA(21:0/i-18:0); PA(21:0/i-19:0); PA(21:0/i-20:0); PA(21:0/i-21:0); PA(21:0/i-22:0); PA(21:0/i-24:0); PA(21:0/LTE4); PA(21:0/PGD1); PA(21:0/PGD2); PA(21:0/PGE1); PA(21:0/PGE2); PA(21:0/PGF1alpha); PA(21:0/PGF2alpha); PA(21:0/PGJ2); PA(21:0/TXB2); PA(22:0/10:0); PA(22:0/12:0); PA(22:0/13:0); PA(22:0/14:0); PA(22:0/14:1(9Z)); PA(22:0/15:0); PA(22:0/16:0); PA(22:0/16:1(9Z)); PA(22:0/17:0); PA(22:0/18:0); PA(22:0/18:1(11Z)); PA(22:0/18:1(12Z)-2OH(9,10)); PA(22:0/18:1(12Z)-O(9S,10R)); PA(22:0/18:1(9Z)); PA(22:0/18:1(9Z)-O(12,13)); PA(22:0/18:2(10E,12Z)+=O(9)); PA(22:0/18:2(9Z,11E)+=O(13)); PA(22:0/18:2(9Z,12Z)); PA(22:0/18:3(10,12,15)-OH(9)); PA(22:0/18:3(6Z,9Z,12Z)); PA(22:0/18:3(9,11,15)-OH(13)); PA(22:0/18:3(9Z,12Z,15Z)); PA(22:0/18:4(6Z,9Z,12Z,15Z)); PA(22:0/19:0); PA(22:0/20:0); PA(22:0/20:1(11Z)); PA(22:0/20:2(11Z,14Z)); PA(22:0/20:3(5Z,11Z,14Z)-O(8,9)); PA(22:0/20:3(5Z,8Z,11Z)); PA(22:0/20:3(5Z,8Z,11Z)-O(14R,15S)); PA(22:0/20:3(5Z,8Z,14Z)-O(11S,12R)); PA(22:0/20:3(6,8,11)-OH(5)); PA(22:0/20:3(8Z,11Z,14Z)); PA(22:0/20:3(8Z,11Z,14Z)-2OH(5,6)); PA(22:0/20:3(8Z,11Z,14Z)-O(5,6)); PA(22:0/20:4(5E,8Z,12Z,14Z)-OH(11R)); PA(22:0/20:4(5Z,7E,11Z,14Z)-OH(9)); PA(22:0/20:4(5Z,8Z,10E,14Z)-OH(12S)); PA(22:0/20:4(5Z,8Z,11Z,13E)+=O(15)); PA(22:0/20:4(5Z,8Z,11Z,13E)-OH(15S)); PA(22:0/20:4(5Z,8Z,11Z,14Z)); PA(22:0/20:4(5Z,8Z,11Z,14Z)-OH(16R)); PA(22:0/20:4(5Z,8Z,11Z,14Z)-OH(17)); PA(22:0/20:4(5Z,8Z,11Z,14Z)-OH(18R)); PA(22:0/20:4(5Z,8Z,11Z,14Z)-OH(19S)); PA(22:0/20:4(5Z,8Z,11Z,14Z)-OH(20)); PA(22:0/20:4(6E,8Z,11Z,13E)-2OH(5S,15S)); PA(22:0/20:4(6E,8Z,11Z,14Z)+=O(5)); PA(22:0/20:4(6E,8Z,11Z,14Z)-OH(5S)); PA(22:0/20:4(6Z,8E,10E,14Z)-2OH(5S,12R)); PA(22:0/20:4(7E,9E,11Z,13E)-3OH(5S,6R,15S)); PA(22:0/20:4(8Z,11Z,14Z,17Z)); PA(22:0/20:4(8Z,11Z,14Z,17Z)-2OH(5S,6R)); PA(22:0/20:5(5Z,8Z,10E,14Z,17Z)-OH(12)); PA(22:0/20:5(5Z,8Z,11Z,14Z,16E)-OH(18)); PA(22:0/20:5(5Z,8Z,11Z,14Z,16E)-OH(18R)); PA(22:0/20:5(5Z,8Z,11Z,14Z,17Z)); PA(22:0/20:5(6E,8Z,11Z,14Z,17Z)-OH(5)); PA(22:0/20:5(7Z,9Z,11E,13E,17Z)-3OH(5,6,15)); PA(22:0/21:0); PA(22:0/22:0); PA(22:0/22:1(13Z)); PA(22:0/22:2(13Z,16Z)); PA(22:0/22:4(7Z,10Z,13Z,16Z)); PA(22:0/22:5(4Z,7Z,10Z,13Z,16Z)); PA(22:0/22:5(4Z,7Z,10Z,13Z,19Z)-O(16,17)); PA(22:0/22:5(7Z,10Z,13Z,16Z,19Z)); PA(22:0/22:6(4Z,7Z,10Z,12E,16Z,19Z)-OH(14)); PA(22:0/22:6(4Z,7Z,10Z,13E,15E,19Z)-OH(17)); PA(22:0/22:6(4Z,7Z,10Z,13Z,16Z,19Z)); PA(22:0/22:6(4Z,7Z,11E,13Z,15E,19Z)-2OH(10S,17)); PA(22:0/22:6(4Z,8Z,10Z,13Z,16Z,19Z)-OH(7)); PA(22:0/22:6(5Z,7Z,10Z,13Z,16Z,19Z)-OH(4)); PA(22:0/22:6(5Z,8E,10Z,13Z,15E,19Z)-2OH(7S, 17S)); PA(22:0/24:0); PA(22:0/24:1(15Z)); PA(22:0/5-iso PGF2VI); PA(22:0/6 keto-PGF1alpha); PA(22:0/8:0); PA(22:0/a-13:0); PA(22:0/a-15:0); PA(22:0/a-17:0); PA(22:0/a-21:0); PA(22:0/a-25:0); PA(22:0/i-12:0); PA(22:0/i-13:0); PA(22:0/i-14:0); PA(22:0/i-15:0); PA(22:0/i-16:0); PA(22:0/i-17:0); PA(22:0/i-18:0); PA(22:0/i-19:0); PA(22:0/i-20:0); PA(22:0/i-21:0); PA(22:0/i-22:0); PA(22:0/i-24:0); PA(22:0/LTE4); PA(22:0/PGD1); PA(22:0/PGD2); PA(22:0/PGE1); PA(22:0/PGE2); PA(22:0/PGF1alpha); PA(22:0/PGF2alpha); PA(22:0/PGJ2); PA(22:0/TXB2); PA(22:1(13Z)/14:0); PA(22:1(13Z)/14:1(9Z)); PA(22:1(13Z)/15:0); PA(22:1(13Z)/16:0); PA(22:1(13Z)/16:1(9Z)); PA(22:1(13Z)/18:0); PA(22:1(13Z)/18:1(11Z)); PA(22:1(13Z)/18:1(12Z)-2OH(9,10)); PA(22:1(13Z)/18:1(12Z)-O(9S,10R)); PA(22:1(13Z)/18:1(9Z)); PA(22:1(13Z)/18:1(9Z)-O(12,13)); PA(22:1(13Z)/18:2(10E,12Z)+=O(9)); PA(22:1(13Z)/18:2(9Z,11E)+=O(13)); PA(22:1(13Z)/18:2(9Z,12Z)); PA(22:1(13Z)/18:3(10,12,15)-OH(9)); PA(22:1(13Z)/18:3(6Z,9Z,12Z)); PA(22:1(13Z)/18:3(9,11,15)-OH(13)); PA(22:1(13Z)/18:3(9Z,12Z,15Z)); PA(22:1(13Z)/18:4(6Z,9Z,12Z,15Z)); PA(22:1(13Z)/19:2(10Z,13Z)); PA(22:1(13Z)/20:0); PA(22:1(13Z)/20:1(11Z)); PA(22:1(13Z)/20:2(11Z,14Z)); PA(22:1(13Z)/20:3(5Z,11Z,14Z)-O(8,9)); PA(22:1(13Z)/20:3(5Z,8Z,11Z)); PA(22:1(13Z)/20:3(5Z,8Z,11Z)-O(14R,15S)); PA(22:1(13Z)/20:3(5Z,8Z,14Z)-O(11S,12R)); PA(22:1(13Z)/20:3(6,8,11)-OH(5)); PA(22:1(13Z)/20:3(8Z,11Z,14Z)); PA(22:1(13Z)/20:3(8Z,11Z,14Z)-2OH(5,6)); PA(22:1(13Z)/20:3(8Z,11Z,14Z)-O(5,6)); PA(22:1(13Z)/20:4(5E,8Z,12Z,14Z)-OH(11R)); PA(22:1(13Z)/20:4(5Z,7E,11Z,14Z)-OH(9)); PA(22:1(13Z)/20:4(5Z,8Z,10E,14Z)-OH(12S)); PA(22:1(13Z)/20:4(5Z,8Z,11Z,13E)+=O(15)); PA(22:1(13Z)/20:4(5Z,8Z,11Z,13E)-OH(15S)); PA(22:1(13Z)/20:4(5Z,8Z,11Z,14Z)); PA(22:1(13Z)/20:4(5Z,8Z,11Z,14Z)-OH(16R)); PA(22:1(13Z)/20:4(5Z,8Z,11Z,14Z)-OH(17)); PA(22:1(13Z)/20:4(5Z,8Z,11Z,14Z)-OH(18R)); PA(22:1(13Z)/20:4(5Z,8Z,11Z,14Z)-OH(19S)); PA(22:1(13Z)/20:4(5Z,8Z,11Z,14Z)-OH(20)); PA(22:1(13Z)/20:4(6E,8Z,11Z,13E)-2OH(5S,15S)); PA(22:1(13Z)/20:4(6E,8Z,11Z,14Z)+=O(5)); PA(22:1(13Z)/20:4(6E,8Z,11Z,14Z)-OH(5S)); PA(22:1(13Z)/20:4(6Z,8E,10E,14Z)-2OH(5S,12R)); PA(22:1(13Z)/20:4(7E,9E,11Z,13E)-3OH(5S,6R,15S)); PA(22:1(13Z)/20:4(8Z,11Z,14Z,17Z)); PA(22:1(13Z)/20:4(8Z,11Z,14Z,17Z)-2OH(5S,6R)); PA(22:1(13Z)/20:5(5Z,8Z,10E,14Z,17Z)-OH(12)); PA(22:1(13Z)/20:5(5Z,8Z,11Z,14Z,16E)-OH(18)); PA(22:1(13Z)/20:5(5Z,8Z,11Z,14Z,16E)-OH(18R)); PA(22:1(13Z)/20:5(5Z,8Z,11Z,14Z,17Z)); PA(22:1(13Z)/20:5(6E,8Z,11Z,14Z,17Z)-OH(5)); PA(22:1(13Z)/20:5(7Z,9Z,11E,13E,17Z)-3OH(5,6,15)); PA(22:1(13Z)/22:0); PA(22:1(13Z)/22:1(13Z)); PA(22:1(13Z)/22:2(13Z,16Z)); PA(22:1(13Z)/22:4(7Z,10Z,13Z,16Z)); PA(22:1(13Z)/22:5(4Z,7Z,10Z,13Z,16Z)); PA(22:1(13Z)/22:5(4Z,7Z,10Z,13Z,19Z)-O(16,17)); PA(22:1(13Z)/22:5(7Z,10Z,13Z,16Z,19Z)); PA(22:1(13Z)/22:6(4Z,7Z,10Z,12E,16Z,19Z)-OH(14)); PA(22:1(13Z)/22:6(4Z,7Z,10Z,13E,15E,19Z)-OH(17)); PA(22:1(13Z)/22:6(4Z,7Z,10Z,13Z,16Z,19Z)); PA(22:1(13Z)/22:6(4Z,7Z,11E,13Z,15E,19Z)-2OH(10S,17))

Protein: Diacylglycerol kinase theta (gene DGKQ, UniProt P52824, HMDBP00220, locus 4p16.3); also called DAG kinase theta, DGK-theta, Diglyceride kinase theta (part 9 of 13)